Valine degradation in Mus musculus
Subsystem of mitoMAP (inclusive Mouse-GEM GPR patch) (james-os/Metabolic-pipeline), a genome-scale metabolic model of Mus musculus. It holds 6 reactions and 24 genes.

1. VALTAm L-Valine + 2-Oxoglutarate --> 3-Methyl-2-oxobutanoicacid + L-Glutamate (VALTAm)
   2-Oxoglutarate + L-Valine ⇌ 3-Methyl-2-oxobutanoic acid + L-Glutamate  (mitochondrion)
   Genes: Bcat2 or ENSG00000105552

2. OIVD2m NAD+ + CoA + 3-Methyl-2-oxobutanoicacid -> NADH + CO2 + 2-Methylpropanoyl-CoA (OIVD2m), EC 1.2.1.25
   3-Methyl-2-oxobutanoic acid + CoA + NAD → CO2 + 2-Methylpropanoyl-CoA + NADH  (mitochondrion)
   Genes: (Bckdha and Bckdhb and Dbt and Dld) or (ENSG00000248098 and ENSG00000083123 and ENSG00000137992 and ENSG00000091140)

3. r0560 2-Methylpropanoyl-CoA + Q --> 2-Methylprop-2-enoyl-CoA + QH2 (r0560)
   2-Methylpropanoyl-CoA + Ubiquinone → 2-Methylprop-2-enoyl-CoA + Ubiquinol  (mitochondrion)
   Genes: (Acads or ENSG00000122971) or Acadsb

4. ECOAH12m 2-Methylprop-2-enoyl-CoA + H2O --> (S)-3-Hydroxyisobutyryl-CoA (ECOAH12m), EC 4.2.1.17
   2-Methylprop-2-enoyl-CoA + H2O ⇌ (S)-3-Hydroxyisobutyryl-CoA  (mitochondrion)
   Genes: ((Echs1 or ENSG00000127884) or Ehhadh) or Hadha

5. 3HBCOAHLm (S)-3-Hydroxyisobutyryl-CoA + H2O --> CoA + (S)-3-Hydroxyisobutyrate (3HBCOAHLm), EC 3.1.2.4
   (S)-3-Hydroxyisobutyryl-CoA + H2O ⇌ 3-Hydroxy-2-methylpropanoate + CoA + H  (mitochondrion)
   Genes: Hibch or ENSG00000198130

6. HIBDm (S)-3-Hydroxyisobutyrate + NAD+ --> (S)-Methylmalonatesemialdehyde + NADH + H+ (HIBDm), EC 1.1.1.31
   3-Hydroxy-2-methylpropanoate + NAD ⇌ 2-Methyl-3-oxopropanoate + H + NADH  (mitochondrion)
   Genes: (Hibadh or Hadh or ENSG00000106049 or ENSG00000138796) or Hsd17b10